CoA synthesis in Pseudomonas putida W619
Subsystem of AGORA2 Pseudomonas putida W619, a genome-scale metabolic model of Pseudomonas putida W619, version 2.01. It holds 12 reactions and 11 genes.
Reactions are grouped by the subsystem they have in other AGORA2 strains.

1. 3-methyl-2-oxobutanoate hydroxymethyltransferase (MOHMT), EC 2.1.2.11
   3-methyl-2-oxobutanoate + H2O + 5,10-Methylenetetrahydrofolate -> 2-Dehydropantoate + 5,6,7,8-Tetrahydrofolate  (cytoplasm)
   Genes: 390235.5.739.peg

2. 2-dehydropantoate 2-reductase (DPR), EC 1.1.1.169
   2-Dehydropantoate + H+ + NADPH -> NADP+ + (R)-Pantoate  (cytoplasm)
   Genes: 390235.5.1777.peg or 390235.5.957.peg

3. pantothenate synthase (PANTS), EC 6.3.2.1
   beta-alanine + ATP + (R)-Pantoate -> AMP + H+ + (R)-Pantothenate + Diphosphate  (cytoplasm)
   Genes: 390235.5.738.peg

4. Pantothenate Kinase (PNTK), EC 2.7.1.33
   ATP + (R)-Pantothenate -> D-4-Phosphopantothenate + ADP + H+  (cytoplasm)
   Genes: 390235.5.4797_9.peg

5. Phosphopantothenate-Cysteine Ligase (PPNCL3), EC 6.3.2.-, 6.3.2.5
   D-4-Phosphopantothenate + ATP + L-cysteine -> N-((R)-4-Phosphopantothenoyl)-L-cysteine + AMP + H+ + Diphosphate  (cytoplasm)
   Genes: PPUTW619_RS00920

6. Phosphopantothenoylcysteine Decarboxylase (PPCDC), EC 4.1.1.36
   N-((R)-4-Phosphopantothenoyl)-L-cysteine + H+ -> CO2 + Pantetheine 4-phosphate  (cytoplasm)
   Genes: 390235.5.188.peg

7. Phosphopantetheine Adenylyltransferase (Ec 2.7.7.3) (PTPAT)
   ATP + H+ + Pantetheine 4-phosphate -> Dephospho-CoA + Diphosphate  (cytoplasm)
   Genes: 390235.5.346_15.peg

8. Dephospho Coenzyme A Kinase (DPCOAK), EC 2.7.1.24
   ATP + Dephospho-CoA -> ADP + CoA + H+  (cytoplasm)
   Genes: 390235.5.4565_12.peg

9. ATP:Pantothenate 4-Phosphotransferase (r0578), EC 2.7.1.33
   ATP + pantetheine <-> ADP + H+ + Pantetheine 4-phosphate  (cytoplasm)
   Genes: 390235.5.4797_9.peg

10. (R)-4-Phosphopantothenate:L-Cysteine Ligase Ec:6.3.2.5 (r0671)
   D-4-Phosphopantothenate + CTP + L-cysteine -> N-((R)-4-Phosphopantothenoyl)-L-cysteine + CMP + H+ + Diphosphate  (cytoplasm)
   Genes: 390235.5.188.peg

11. acyl-carrier protein synthase (ACPS1), EC 2.7.8.7
   apoprotein + CoA -> acyl carrier protein + H+ + adenosine 3,5-bismonophosphate(4-)  (cytoplasm)
   Genes: PPUTW619_RS06025

12. [acyl-carrier-protein] phosphodiesterase (ACPpds), EC 3.1.4.14
   acyl carrier protein + H2O -> apoprotein + H+ + Pantetheine 4-phosphate  (cytoplasm)
   Genes: PPUTW619_RS04965

Genes: PPUTW619_RS06025, PPUTW619_RS04965, 390235.5.4565_12.peg, 390235.5.1777.peg, 390235.5.957.peg, 390235.5.739.peg, 390235.5.738.peg, 390235.5.4797_9.peg, 390235.5.188.peg, PPUTW619_RS00920, 390235.5.346_15.peg